Purine and Pyrimidine Biosynthesis in Bacteroides uniformis ATCC 8492
Subsystem of Bacteroides uniformis ATCC 8492 (cgj-tang/MAMBO_MCMC_run), a genome-scale metabolic model of Bacteroides uniformis ATCC 8492. It holds 22 reactions and 27 genes.
The model file names no subsystems; reactions are grouped by the subsystem or pathway that their identifiers have in BiGG, VMH, KEGG or MetaCyc, so a group may be only a fragment of its pathway.

- L-aspartate(1-) + GTP + IMP -> N6-(1,2-Dicarboxyethyl)-AMP + GDP + 2 H+ + phosphate in the cytosol. adenylosuccinate synthase (EC 6.3.4.4), encoded by 411479.10.peg.1321 [g61].
- N6-(1,2-Dicarboxyethyl)-AMP <-> AMP + Fumarate in the cytosol. adenylsuccinate lyase (EC 4.3.2.2), encoded by 411479.10.peg.2963 [g60].
- (S)-2-[5-Amino-1-(5-phospho-D-ribosyl)imidazole-4-carboxamido]succinate <-> 5-Amino-1-(5-Phospho-D-ribosyl)imidazole-4-carboxamide + Fumarate in the cytosol. adenylosuccinate lyase (EC 4.3.2.2), encoded by 411479.10.peg.2963 [g60].
- 10-Formyltetrahydrofolate + 5-Amino-1-(5-Phospho-D-ribosyl)imidazole-4-carboxamide <-> 5-Formamido-1-(5-phospho-D-ribosyl)imidazole-4-carboxamide + 5,6,7,8-Tetrahydrofolate in the cytosol. phosphoribosylaminoimidazolecarboxamide formyltransferase (EC 2.1.2.3), encoded by 411479.10.peg.2466 [g76] or 411479.10.peg.248 [g77].
- H2O + IMP <-> 5-Formamido-1-(5-phospho-D-ribosyl)imidazole-4-carboxamide in the cytosol. IMP cyclohydrolase (EC 3.5.4.10), encoded by 411479.10.peg.2466 [g76].
- (S)-dihydroorotate + Fumarate -> Orotate + Succinate in the cytosol. Fumarate dependent DHORD (EC 1.3.98.1), no gene assigned.
- L-aspartate(1-) + Carbamoyl phosphate -> N-Carbamoyl-L-aspartate + H+ + phosphate in the cytosol. aspartate carbamoyltransferase (EC 2.1.3.2), encoded by 411479.10.peg.2704 [g119].
- (S)-dihydroorotate + H2O <-> N-Carbamoyl-L-aspartate + H+ in the cytosol. dihydroorotase (EC 3.5.2.3), encoded by 411479.10.peg.1579 [g241].
- ATP + L-glutamine + H2O + UTP -> ADP + CTP + L-glutamate(1-) + 2 H+ + phosphate in the cytosol. CTP synthase (glutamine) (EC 6.3.4.2), encoded by 411479.10.peg.2738 [g201].
- (S)-dihydroorotate + Ubiquinone-8 -> Orotate + Ubiquinol-8 in the cytosol. dihydoorotic acid dehydrogenase (quinone8) (EC 1.3.5.2), encoded by 0000000.0.peg.2103 [g237] and 0000000.0.peg.2104 [g238].
- (S)-dihydroorotate + Menaquinone 8 -> Menaquinol 8 + Orotate in the cytosol. dihydroorotic acid (menaquinone-8) (EC 1.3.5.2), encoded by 411479.10.peg.2103 [g239] and 411479.10.peg.2104 [g240].
- (S)-dihydroorotate + O2 -> Hydrogen peroxide + Orotate in the cytosol. (S)-Dihydroorotateoxygen oxidoreductase (EC 1.3.3.1), encoded by 0000000.0.peg.2103 [g237] and 0000000.0.peg.2104 [g238].
- ATP + Formate + N1-(5-Phospho-D-ribosyl)glycinamide -> ADP + N2-Formyl-N1-(5-phospho-D-ribosyl)glycinamide + H+ + phosphate in the cytosol. GAR transformylase-T (EC 2.1.2.-), encoded by 0000000.0.peg.2067 [g330].
- ATP + N2-Formyl-N1-(5-phospho-D-ribosyl)glycinamide + L-glutamine + H2O -> ADP + 2-(Formamido)-N1-(5-phospho-D-ribosyl)acetamidine + L-glutamate(1-) + H+ + phosphate in the cytosol. phosphoribosylformylglycinamidine synthase (EC 1.1.1.21), encoded by 411479.10.peg.1375 [g594].
- ATP + 2-(Formamido)-N1-(5-phospho-D-ribosyl)acetamidine -> ADP + 5-amino-1-(5-phospho-D-ribosyl)imidazole + 2 H+ + phosphate in the cytosol. phosphoribosylaminoimidazole synthase (EC 6.3.3.1), encoded by 411479.10.peg.81 [g591].
- L-glutamine + H2O + 5-Phospho-alpha-D-ribose 1-diphosphate -> L-glutamate(1-) + Diphosphate + 5-Phospho-beta-D-ribosylamine in the cytosol. glutamine phosphoribosyldiphosphate amidotransferase (EC 2.4.2.14), encoded by 411479.10.peg.1636 [g355] or 411479.10.peg.2021 [g356].
- H2O + IMP + NAD+ -> H+ + NADH + Xanthosine 5'-phosphate in the cytosol. IMP dehydrogenase (EC 1.1.1.205), encoded by 411479.10.peg.2946 [g405].
- ATP + L-glutamine + H2O + Xanthosine 5'-phosphate -> AMP + L-glutamate(1-) + GMP + 2 H+ + Diphosphate in the cytosol. GMP synthase (EC 6.3.5.2), encoded by 411479.10.peg.21 [g364] or 411479.10.peg.22 [g365].
- dATP + GMP <-> dADP + GDP in the cytosol. guanylate kinase (GMPdATP) (EC 2.7.4.8), encoded by 0000000.0.peg.1731 [g226].
- H+ + Orotidine 5'-phosphate -> CO2 + UMP in the cytosol. orotidine-5'-phosphate decarboxylase (EC 4.1.1.23), encoded by 411479.10.peg.83 [g526].
- 5-amino-1-(5-phospho-D-ribosyl)imidazole-4-carboxylate + L-aspartate(1-) + ATP -> (S)-2-[5-Amino-1-(5-phospho-D-ribosyl)imidazole-4-carboxamido]succinate + ADP + H+ + phosphate in the cytosol. phosphoribosylaminoimidazolesuccinocarboxamide synthase (EC 6.3.2.6), encoded by 411479.10.peg.73 [g593].
- alpha-D-Ribose 5-phosphate + uracil <-> H2O + Pseudouridine 5-phosphate in the cytosol. yUMP synthetase (EC 4.2.1.70), encoded by (0000000.0.peg.1482 [g734] and 0000000.0.peg.2394 [g735] and 0000000.0.peg.744 [g736]) or (0000000.0.peg.60 [g737] and 0000000.0.peg.797 [g738]).